One subsystem of Pantoea.dispersa_15_model (LanCong07/maize), a genome-scale metabolic model of Pantoea dispersa: 3 reactions.
The model file names no subsystems; reactions are grouped by the subsystem or pathway that their identifiers have in BiGG, VMH, KEGG or MetaCyc, so a group may be only a fragment of its pathway.

Boundary reactions, cytosol, leaves the system: Phosphate.

Boundary reactions, extracellular space, both ways: Succinate; Thiamin.

Subsystem: Transport of unknown mechanism